Lactobacillus plantarum strain 8 RA-3 (Tjmoutinho/Lactobacillus): Terpenoid backbone biosynthesis
Organism: Lactiplantibacillus plantarum
9 reactions and 13 genes.
The model file names no subsystems; reactions are grouped by the subsystem or pathway that their identifiers have in BiGG, VMH, KEGG or MetaCyc, so a group may be only a fragment of its pathway.

1. ATP:(R)-mevalonate 5-phosphotransferase (rxn01607_c), EC 2.7.1.36
   ATP + Mevalonic acid <=> ADP + H+ + 5-phosphomevalonate  (cytosol)
   Genes: 1590_._172_._peg_._2331 or (1590_._172_._peg_._2178 or 1590_._172_._peg_._554 or 1590_._172_._peg_._828)

2. ATP:(R)-5-phosphomevalonate phosphotransferase (rxn02322_c), EC 2.7.4.2
   ATP + H+ + 5-phosphomevalonate <=> ADP + 5-diphosphomevalonate  (cytosol)
   Genes: 1590_._172_._peg_._2333

3. ATP:(R)-5-diphosphomevalonate carboxy-lyase (adding ATP; isopentenyl-diphosphate-forming) (rxn00829_c), EC 4.1.1.33
   ATP + 5-diphosphomevalonate => ADP + Phosphate + CO2 + Isopentenyldiphosphate  (cytosol)
   Genes: 1590_._172_._peg_._2332

4. trans,trans-Farnesyl-diphosphate:isopentenyl-diphosphate farnesyltranstransferase (rxn01486_c), EC 2.5.1.29
   Isopentenyldiphosphate + Farnesyldiphosphate => PPi + H+ + Geranylgeranyl diphosphate  (cytosol)
   Genes: (1590_._172_._peg_._1594 or 1590_._172_._peg_._335) or 1590_._172_._peg_._336

5. Isopentenyl-diphosphate delta3-delta2-isomerase (rxn00830_c), EC 5.3.3.2
   Isopentenyldiphosphate <=> DMAPP  (cytosol)
   Genes: 1590_._172_._peg_._2334

6. Dimethylallyl-diphosphate:isopentenyl-diphosphate (rxn01213_c), EC 2.5.1.1
   Isopentenyldiphosphate + DMAPP => PPi + H+ + Geranyldiphosphate  (cytosol)
   Genes: 1590_._172_._peg_._2455

7. Geranyl-diphosphate:isopentenyl-diphosphate geranyltrans-transferase (rxn01466_c), EC 2.5.1.10
   Isopentenyldiphosphate + Geranyldiphosphate => PPi + H+ + Farnesyldiphosphate  (cytosol)
   Genes: 1590_._172_._peg_._2455 or 1590_._172_._peg_._2455

8. Undecaprenyl diphosphate synthase (rxn09345_c), EC 2.5.1.31
   8 Isopentenyldiphosphate + Farnesyldiphosphate <=> 8 PPi + 8 H+ + Bactoprenyl diphosphate  (cytosol)
   Genes: 1590_._172_._peg_._1838

9. (R)-Mevalonate:NAD+ oxidoreductase (CoA-acetylating) (rxn01500_c), EC 1.1.1.88
   2 NAD + CoA + Mevalonic acid <=> 2 NADH + 2 H+ + HMG-CoA  (cytosol)
   Genes: 1590_._172_._peg_._1672

Genes: 1590_._172_._peg_._1594, 1590_._172_._peg_._335, 1590_._172_._peg_._336, 1590_._172_._peg_._2334, 1590_._172_._peg_._2332, 1590_._172_._peg_._2331, 1590_._172_._peg_._2178, 1590_._172_._peg_._554, 1590_._172_._peg_._828, 1590_._172_._peg_._1672, 1590_._172_._peg_._2455, 1590_._172_._peg_._2333, 1590_._172_._peg_._1838